AGORA2 Staphylococcus aureus M0374: Peptide metabolism
Organism: Staphylococcus aureus M0374
18 reactions and 3 genes.

1. Hydrolysis of L-alanyl-L-aspartate (ALAASP1c), EC 3.4.11.23
   L-alanyl-L-aspartate + H2O <=> L-alanine + L-aspartate  (cytosol)
   Genes: UI3_RS09370 or UI3_RS04250 or UI3_RS07135

2. Hydrolysis of L-alanyl-L-glutamine (ALAGLN1c), EC 3.4.11.23
   L-alanyl-L-glutamine + H2O <=> L-alanine + L-glutamine  (cytosol)
   Genes: UI3_RS09370 or UI3_RS04250 or UI3_RS07135

3. Hydrolysis of L-alanyl-L-glutamate (ALAGLU1c), EC 3.4.11.23
   L-alanyl-L-glutamate + H2O <=> L-alanine + L-glutamate  (cytosol)
   Genes: UI3_RS09370 or UI3_RS04250 or UI3_RS07135

4. Hydrolysis of L-alanylglycine (ALAGLY1c), EC 3.4.11.23
   L-alanylglycine + H2O <=> L-alanine + Glycine  (cytosol)
   Genes: UI3_RS09370 or UI3_RS04250 or UI3_RS07135

5. Hydrolysis of L-alanyl-L-histidine (ALAHIS1c), EC 3.4.11.23
   L-alanyl-L-histidine + H2O <=> L-alanine + L-histidine  (cytosol)
   Genes: UI3_RS09370 or UI3_RS04250 or UI3_RS07135

6. Hydrolysis of L-alanyl-L-leucine (ALALEU1c), EC 3.4.11.23
   L-alanyl-L-leucine + H2O <=> L-alanine + L-leucine  (cytosol)
   Genes: UI3_RS09370 or UI3_RS04250 or UI3_RS07135

7. Hydrolysis of L-alanyl-L-threonine (ALATHR1c), EC 3.4.11.23
   L-alanyl-L-threonine + H2O <=> L-alanine + L-threonine  (cytosol)
   Genes: UI3_RS09370 or UI3_RS04250 or UI3_RS07135

8. Hydrolysis of L-methionyl-L-alanine (METALA1c), EC 3.4.11.23
   H2O + L-methionyl-L-alanine <=> L-alanine + L-methionine  (cytosol)
   Genes: UI3_RS09370 or UI3_RS04250 or UI3_RS07135

9. Hydrolysis of Glycyl-L-methionine (GLYMET1c), EC 3.4.11.23
   Glycyl-L-methionine + H2O <=> Glycine + L-methionine  (cytosol)
   Genes: UI3_RS09370 or UI3_RS04250 or UI3_RS07135

10. Hydrolysis of Glycyl-L-asparagine (GLYASN1c), EC 3.4.11.23
   Glycyl-L-asparagine + H2O <=> L-asparagine + Glycine  (cytosol)
   Genes: UI3_RS09370 or UI3_RS04250 or UI3_RS07135

11. Hydrolysis of Glycyl-L-aspartate (GLYASP1c), EC 3.4.11.23
   Glycyl-L-aspartate + H2O <=> L-aspartate + Glycine  (cytosol)
   Genes: UI3_RS09370 or UI3_RS04250 or UI3_RS07135

12. Hydrolysis of Glycyl-L-glutamine (GLYGLN1c), EC 3.4.11.23
   Glycyl-L-glutamine + H2O <=> L-glutamine + Glycine  (cytosol)
   Genes: UI3_RS09370 or UI3_RS04250 or UI3_RS07135

13. Hydrolysis of Glycyl-L-glutamate (GLYGLU1c), EC 3.4.11.23
   Glycyl-L-glutamate + H2O <=> L-glutamate + Glycine  (cytosol)
   Genes: UI3_RS09370 or UI3_RS04250 or UI3_RS07135

14. Hydrolysis of Glycylleucine (GLYLEUHYDROc), EC 3.4.11.2
   Glycylleucine + H2O <=> Glycine + L-leucine  (cytosol)
   Genes: UI3_RS09370 or UI3_RS04250 or UI3_RS07135

15. Hydrolysis of Glycylphenylalanine (GLYPHEHYc), EC 3.4.11.2
   Glycylphenylalanine + H2O <=> Glycine + L-phenylalanine  (cytosol)
   Genes: UI3_RS09370 or UI3_RS04250 or UI3_RS07135

16. Hydrolysis of Prolylglycine (GLYPROPRO1c), EC 3.4.13.18
   Glycylproline + H2O <=> Glycine + L-proline  (cytosol)
   Genes: UI3_RS09370 or UI3_RS04250 or UI3_RS07135

17. Hydrolysis of Glycyl-L-tyrosine (GLYTYR1c), EC 3.4.11.23
   Glycyl-L-tyrosine + H2O <=> Glycine + L-tyrosine  (cytosol)
   Genes: UI3_RS09370 or UI3_RS04250 or UI3_RS07135

18. Gly-Cys aminopeptidase (AMPTASEGC)
   Gly-Cys + H2O => L-cysteine + Glycine  (cytosol)
   Genes: UI3_RS09370 or UI3_RS04250 or UI3_RS07135

Genes: UI3_RS09370, UI3_RS04250, UI3_RS07135